Fatty acid activation in an organism or community that the file does not name
Subsystem of SRR9205538.asm1 (Gibbons-Lab/2021_microbiome_course_data), a genome-scale metabolic model of an organism or community that the file does not name. It holds 5 reactions and 5 genes.
The model file names no subsystems; reactions are grouped by the subsystem or pathway that their identifiers have in BiGG, VMH, KEGG or MetaCyc, so a group may be only a fragment of its pathway.

reaction | equation | compartment | EC | gene rule | PMID
FACOAL160: Fatty acid  CoA ligase  hexadecanoate | ATP + CoA + Hexadecanoate (n-C16:0) → AMP + Palmitoyl-CoA (n-C16:0CoA) + Diphosphate | cytosol | 6.2.1.3 | k141_35_173 or k141_44_32 or k141_49_28 or k141_57_121 or k141_63_73 | -
FACOAL161: Fatty acid  CoA ligase  hexadecenoate | ATP + CoA + Hexadecenoate (n-C16:1) → AMP + Hexadecenoyl-CoA (n-C16:1CoA) + Diphosphate | cytosol | - | k141_35_173 or k141_44_32 or k141_49_28 or k141_57_121 or k141_63_73 | -
FACOAL180: Fatty acid  CoA ligase  octadecanoate | ATP + CoA + Octadecanoate (n-C18:0) → AMP + Diphosphate + Stearoyl-CoA (n-C18:0CoA) | cytosol | 6.2.1.3 | k141_44_32 or k141_49_28 or k141_57_121 or k141_63_73 | -
FACOAL181: Fatty acid  CoA ligase  octadecenoate | ATP + CoA + Octadecenoate (n-C18:1) → AMP + Octadecenoyl-CoA (n-C18:1CoA) + Diphosphate | cytosol | - | k141_35_173 or k141_44_32 or k141_49_28 or k141_57_121 or k141_63_73 | -
FACOAL80: Fatty-acid--CoA ligase (octanoate) | ATP + CoA + Octanoate (n-C8:0) → AMP + Octanoyl-CoA (n-C8:0CoA) + Diphosphate | cytosol | 6.2.1.3 | k141_49_28 or k141_57_121 or k141_63_73 | -